Glucosinolate biosynthesis in an organism or community that the file does not name
Subsystem of Prokaryote_Universal (emmamglass/reconstructor), a genome-scale metabolic model of an organism or community that the file does not name. It holds 68 reactions.
The model file names no subsystems; reactions are grouped by the subsystem or pathway that their identifiers have in BiGG, VMH, KEGG or MetaCyc, so a group may be only a fragment of its pathway.

reaction | equation | compartment | EC | gene rule | PMID
rxn14127_c: L-phenylalanine,NADPH:oxygen oxidoreductase (N-hydroxylating,decarboxylating) | 2 NADPH + 2 O2 + 2 H+ + L-Homophenylalanine => 3 H2O + 2 NADP + CO2 + 3-Phenylpropionaldoxim | cytosol | 1.14.13.- | - | -
rxn14165_c: L-valine,NADPH:oxygen oxidoreductase (N-hydroxylating,decarboxylating) | 2 NADPH + 2 O2 + 2 H+ + L-Valine => 3 H2O + 2 NADP + CO2 + Isobutyraldehyde oxime | cytosol | 1.14.13.118 | - | -
rxn14362_c: 3'-phosphoadenylyl-sulfate:4-methylthiobutyl-desulfoglucosinolatesulfotransferase | 3-phosphoadenylylsulfate + 4-Methylthiobutyl-desulfoglucosinolate => Adenosine 3-5-bisphosphate + H+ + Glucoerucin | cytosol | 2.8.2.- | - | -
rxn14376_c: L-leucine,NADPH:oxygen oxidoreductase (N-hydroxylating,decarboxylating) | 2 NADPH + 2 O2 + 2 H+ + L-Leucine => 3 H2O + 2 NADP + CO2 + 3-Methylbutyraldehyde oxime | cytosol | 1.14.13.- | - | -
rxn16240_c: L-isoleucine,NADPH:oxygen oxidoreductase (N-hydroxylating) | 2 NADPH + 2 O2 + 2 H+ + L-Isoleucine => 3 H2O + 2 NADP + CO2 + (E)-2-Methylbutanal oxime | cytosol | 1.14.13.117 | - | -
rxn16422_c: L-phenylalanine,NADPH:oxygen oxidoreductase (N-hydroxylating) | 2 NADPH + 2 O2 + L-Phenylalanine + 2 H+ => 3 H2O + 2 NADP + CO2 + (1E)-phenylacetaldehyde oxime | cytosol | 1.14.13.124 | - | -
rxn40413_c: phenylacetaldehyde-oxime,NADPH:oxygen oxidoreductase (adding cysteine) | NADPH + O2 + H+ + L-Cysteine + (1E)-phenylacetaldehyde oxime => 2 H2O + NADP + S-(Phenylacetothiohydroximoyl)-L-cysteine | cytosol | - | - | -
rxn14068_c: S-(Phenylacetothiohydroximoyl)-L-Cysteine Phenylacetothiohydroximate-Lyase (Deaminating; Pyruvate-Forming) | H2O + S-(Phenylacetothiohydroximoyl)-L-cysteine => NH3 + Pyruvate + H+ + Phenylthioacetohydroximate | cytosol | 4.4.1.- | - | -
rxn02299_c: UDPglucose:thiohydroximate S-beta-D-glucosyltransferase | UDP-glucose + H+ + Phenylthioacetohydroximate <=> UDP + Desulfoglucotropeolin | cytosol | 2.4.1.195 | - | -
rxn02300_c: 3'-Phosphoadenylylsulfate:desulfoglucosinolate sulfotransferase | 3-phosphoadenylylsulfate + Desulfoglucotropeolin => Adenosine 3-5-bisphosphate + H+ + Glucotropeolin | cytosol | 2.8.2.24 | - | -
rxn17075_c: Valine N-Monooxygenase | 2 NADPH + 2 O2 + 2 H+ + L-Valine => 3 H2O + 2 NADP + CO2 + Isobutyraldehyde oxime | cytosol | 1.14.13.118 | - | -
rxn40414_c: L-Tyrosine,Nadph:Oxygen Oxidoreductase (N-Hydroxylating, Decarboxylating) | 2 NADPH + 2 O2 + 2 H+ + L-Tyrosine => 3 H2O + 2 NADP + CO2 + (E)-4-Hydroxyphenylacetaldehyde-oxime | cytosol | - | - | -
rxn40415_c: 4-hydroxyphenylacetaldehyde-oxime,NADPH:oxygen oxidoreductase (adding cysteine) | NADPH + O2 + H+ + L-Cysteine + (E)-4-Hydroxyphenylacetaldehyde-oxime => 2 H2O + NADP + S-(Hydroxyphenylacetothiohydroximoyl)-L-cysteine | cytosol | - | - | -
rxn14130_c: S-(Hydroxyphenylacetothiohydroximoyl)-L-Cysteine Phenylacetothiohydroximate-Lyase (Deaminating; Pyruvate-Forming) | H2O + S-(Hydroxyphenylacetothiohydroximoyl)-L-cysteine => NH3 + Pyruvate + H+ + p-Hydroxyphenylacetothiohydroximate | cytosol | 4.4.1.- | - | -
rxn14194_c: UDP-glucose:p-hydroxyphenylacetothiohydroximateS-beta-D-glucosyltransferase | UDP-glucose + H+ + p-Hydroxyphenylacetothiohydroximate <=> UDP + p-Hydroxybenzyldesulphoglucosinolate | cytosol | 2.4.1.195 | - | -
rxn14025_c: 3'-phosphoadenylyl-sulfate:desulfo-p-hydroxybenzylglucosinolatesulfotransferase | 3-phosphoadenylylsulfate + p-Hydroxybenzyldesulphoglucosinolate => Adenosine 3-5-bisphosphate + H+ + Sinalbin | cytosol | 2.8.2.- | - | -
rxn13975_c: 2-(2'-methylthio)ethylmalate hydroxymutase | 2-(2'-Methylthio)ethylmalate <=> 3-(2'-Methylthio)ethylmalate | cytosol | 5.4.4.- | - | -
rxn14172_c: 3-(2'-methylthio)ethylmalate oxidoreductase (decarboxylating) | 3-(2'-Methylthio)ethylmalate => CO2 + H+ + 2-Oxo-5-methylthiopentanoic acid | cytosol | 1.1.1.- | - | -
rxn14118_c: homomethionine:2-oxo-acid aminotransferase | L-Amino acid + 2-Oxo-5-methylthiopentanoic acid <=> 2-Oxo acid + Homomethionine | cytosol | 2.6.1.- | - | -
rxn14055_c: hexahomomethionine:2-oxo-acid aminotransferase | L-Amino acid + 10-Methylthio-2-decanoic acid <=> 2-Oxo acid + Hexahomomethionine | cytosol | 2.6.1.- | - | -
rxn14125_c: tetrahomomethionine:2-oxo-acid aminotransferase | L-Amino acid + 8-Methylthio-2-octanoic acid <=> 2-Oxo acid + Tetrahomomethionine | cytosol | 2.6.1.- | - | -
rxn14175_c: trihomomethionine:2-oxo-acid aminotransferase | L-Amino acid + 2-Oxo-7-methylthioheptanoic acid <=> 2-Oxo acid + Trihomomethionine | cytosol | 2.6.1.- | - | -
rxn14290_c: pentahomomethionine:2-oxo-acid aminotransferase | L-Amino acid + 9-Methylthio-2-nonanoic acid <=> 2-Oxo acid + Pentahomomethionine | cytosol | 2.6.1.- | - | -
rxn14382_c: L-methionine:2-oxo-acid aminotransferase | L-Methionine + 2-Oxo acid <=> 4-methylthio 2-oxobutyrate + L-Amino acid | cytosol | 2.6.1.-, 2.6.1.88 | - | -
rxn14004_c: acetyl-CoA:4-methylthio-2-oxobutanoate C-acetyltransferase(thioester-hydrolysing, carboxymethyl-forming) | H2O + Acetyl-CoA + 4-methylthio 2-oxobutyrate => CoA + H+ + 2-(2'-Methylthio)ethylmalate | cytosol | 2.3.3.- | - | -
rxn23779_c: RXN-2202 | H2O + Acetyl-CoA + 4-methylthio 2-oxobutyrate => CoA + H+ + 2-(2'-Methylthio)ethylmalate | cytosol | 2.3.3.- | - | -
rxn14384_c: dihomomethionine:2-oxo-acid aminotransferase | L-Amino acid + 2-Oxo-6-methylthiohexanoic acid <=> 2-Oxo acid + Dihomomethionine | cytosol | 2.6.1.- | - | -
rxn13986_c: dihomomethionine,NADPH:oxygen oxidoreductase (N-hydroxylating,decarboxylating) | 2 NADPH + 2 O2 + 2 H+ + Dihomomethionine => 3 H2O + 2 NADP + CO2 + 5-Methylthiopentanaldoxime | cytosol | 1.14.13.- | - | -
rxn27031_c: Rxnqt-4309.R | 2 NADPH + 2 O2 + 2 H+ + Dihomomethionine => 3 H2O + 2 NADP + CO2 + 5-Methylthiopentanaldoxime | cytosol | 1.14.13.- | - | -
rxn14237_c: pentahomomethionine,NADPH:oxygen oxidoreductase (N-hydroxylating,decarboxylating) | 2 NADPH + 2 O2 + 2 H+ + Pentahomomethionine => 3 H2O + 2 NADP + CO2 + 8-Methylthiooctanaldoxime | cytosol | 1.14.13.- | - | -
rxn27034_c: Rxnqt-4312.R | 2 NADPH + 2 O2 + 2 H+ + Pentahomomethionine => 3 H2O + 2 NADP + CO2 + 8-Methylthiooctanaldoxime | cytosol | 1.14.13.- | - | -
rxn14285_c: trihomomethionine,NADPH:oxygen oxidoreductase (N-hydroxylating,decarboxylating) | 2 NADPH + 2 O2 + 2 H+ + Trihomomethionine => 3 H2O + 2 NADP + CO2 + 6-Methylthiohexanaldoxime | cytosol | 1.14.13.- | - | -
rxn27032_c: Rxnqt-4310.R | 2 NADPH + 2 O2 + 2 H+ + Trihomomethionine => 3 H2O + 2 NADP + CO2 + 6-Methylthiohexanaldoxime | cytosol | 1.14.13.- | - | -
rxn14305_c: tetrahomomethionine,NADPH:oxygen oxidoreductase (N-hydroxylating,decarboxylating) | 2 NADPH + 2 O2 + 2 H+ + Tetrahomomethionine => 3 H2O + 2 NADP + CO2 + 7-Methylthioheptanaldoxime | cytosol | 1.14.13.- | - | -
rxn27033_c: Rxnqt-4311.R | 2 NADPH + 2 O2 + 2 H+ + Tetrahomomethionine => 3 H2O + 2 NADP + CO2 + 7-Methylthioheptanaldoxime | cytosol | 1.14.13.- | - | -
rxn14161_c: hexahomomethionine,NADPH:oxygen oxidoreductase (N-hydroxylating,decarboxylating) | 2 NADPH + 2 O2 + 2 H+ + Hexahomomethionine => 3 H2O + 2 NADP + CO2 + 9-Methylthiononanaldoxime | cytosol | 1.14.13.- | - | -
rxn27035_c: Rxnqt-4313.R | 2 NADPH + 2 O2 + 2 H+ + Hexahomomethionine => 3 H2O + 2 NADP + CO2 + 9-Methylthiononanaldoxime | cytosol | 1.14.13.- | - | -
rxn13984_c: homomethionine,NADPH:oxygen oxidoreductase (N-hydroxylating,decarboxylating) | 2 NADPH + 2 O2 + 2 H+ + Homomethionine => 3 H2O + 2 NADP + CO2 + 4-Methylthiobutanaldoxime | cytosol | 1.14.13.- | - | -
rxn14273_c: 4-methylthiobutanaldoxime,NADPH:oxygen oxidoreductase (addingcysteine) | NADPH + O2 + H+ + L-Cysteine + 4-Methylthiobutanaldoxime => 2 H2O + NADP + S-(4-Methylthiobutylthiohydroximoyl)-L-cysteine | cytosol | 1.14.-.- | - | -
rxn14339_c: S-(4-Methylthiobutylthiohydroximoyl)-L-Cysteine 4-Methylthiobutylthiohydroximate-Lyase (Deaminating; Pyruvate-Forming) | H2O + S-(4-Methylthiobutylthiohydroximoyl)-L-cysteine => NH3 + Pyruvate + H+ + 4-Methylthiobutylthiohydroximate | cytosol | 4.4.1.- | - | -
rxn14074_c: UDP-glucose:4-methylthiobutylthiohydroximateS-beta-D-glucosyltransferase | UDP-glucose + H+ + 4-Methylthiobutylthiohydroximate <=> UDP + 3-Methylthiopropyl-desulfoglucosinolate | cytosol | 2.4.1.195 | - | -
rxn14133_c: 3'-phosphoadenylyl-sulfate:3-methylthiopropyl-desulfoglucosinolatesulfotransferase | 3-phosphoadenylylsulfate + 3-Methylthiopropyl-desulfoglucosinolate => Adenosine 3-5-bisphosphate + H+ + Glucoiberverin | cytosol | 2.8.2.- | - | -
rxn23781_c: RXN-2206 | 2 NADPH + 2 O2 + 2 H+ + Homomethionine => 3 H2O + 2 NADP + CO2 + 4-Methylthiobutanaldoxime | cytosol | 1.14.13.- | - | -
rxn14183_c: acetyl-CoA:5-methylthio-2-oxopentanoate C-acetyltransferase(thioester-hydrolysing, carboxymethyl-forming) | H2O + Acetyl-CoA + 2-Oxo-5-methylthiopentanoic acid => CoA + H+ + 2-(3'-Methylthio)propylmalate | cytosol | 2.3.3.-, 2.3.3.17 | - | -
rxn14248_c: 2-(3'-methylthio)propylmalate hydroxymutase | 2-(3'-Methylthio)propylmalate <=> 3-(3'-Methylthio)propylmalate | cytosol | 5.4.4.- | - | -
rxn14182_c: 3-(3'-methylthio)propylmalate oxidoreductase (decarboxylating) | 3-(3'-Methylthio)propylmalate => CO2 + H+ + 2-Oxo-6-methylthiohexanoic acid | cytosol | 1.1.1.- | - | -
rxn14308_c: acetyl-CoA:6-methylthio-2-oxohexanoate C-acetyltransferase(thioester-hydrolysing, carboxymethyl-forming) | H2O + Acetyl-CoA + 2-Oxo-6-methylthiohexanoic acid => CoA + H+ + 2-(4'-Methylthio)butylmalate | cytosol | 2.3.3.- | - | -
rxn14059_c: 2-(3'-methylthio)butylmalate hydroxymutase | 2-(4'-Methylthio)butylmalate <=> 3-(4'-Methylthio)butylmalate | cytosol | 5.4.4.- | - | -
rxn13977_c: 3-(4'-methylthio)butylmalate oxidoreductase (decarboxylating) | 3-(4'-Methylthio)butylmalate => CO2 + H+ + 2-Oxo-7-methylthioheptanoic acid | cytosol | 1.1.1.- | - | -
rxn14205_c: acetyl-CoA:7-methylthio-2-oxoheptanoate C-acetyltransferase(thioester-hydrolysing, carboxymethyl-forming) | H2O + Acetyl-CoA + 2-Oxo-7-methylthioheptanoic acid => CoA + H+ + 2-(5'-Methylthio)pentylmalate | cytosol | 2.3.3.- | - | -
rxn14278_c: 2-(3'-methylthio)pentylmalate hydroxymutase | 2-(5'-Methylthio)pentylmalate <=> 3-(5'-Methylthio)pentylmalate | cytosol | 5.4.4.- | - | -
rxn14122_c: 3-(5'-methylthio)pentylmalate oxidoreductase (decarboxylating) | 3-(5'-Methylthio)pentylmalate => CO2 + H+ + 8-Methylthio-2-octanoic acid | cytosol | 1.1.1.- | - | -
rxn14347_c: acetyl-CoA:8-methylthio-2-oxooctanoate C-acetyltransferase(thioester-hydrolysing, carboxymethyl-forming) | H2O + Acetyl-CoA + 8-Methylthio-2-octanoic acid => CoA + H+ + 2-(6'-Methylthio)hexylmalate | cytosol | 2.3.3.- | - | -
rxn13995_c: 2-(3'-methylthio)hexylmalate hydroxymutase | 2-(6'-Methylthio)hexylmalate <=> 3-(6'-Methylthio)hexylmalate | cytosol | 5.4.4.- | - | -
rxn14244_c: 3-(6'-methylthio)hexylmalate oxidoreductase (decarboxylating) | 3-(6'-Methylthio)hexylmalate => CO2 + H+ + 9-Methylthio-2-nonanoic acid | cytosol | 1.1.1.- | - | -
rxn14102_c: acetyl-CoA:9-methylthio-2-oxononanoate C-acetyltransferase(thioester-hydrolysing, carboxymethyl-forming) | H2O + Acetyl-CoA + 9-Methylthio-2-nonanoic acid => CoA + H+ + 2-(7'-Methylthio)heptylmalate | cytosol | 2.3.3.- | - | -
rxn14156_c: 2-(3'-methylthio)heptylmalate hydroxymutase | 2-(7'-Methylthio)heptylmalate <=> 3-(7'-Methylthio)heptylmalate | cytosol | 5.4.4.- | - | -
rxn13983_c: 3-(7'-methylthio)heptylmalate oxidoreductase (decarboxylating) | 3-(7'-Methylthio)heptylmalate => CO2 + H+ + 10-Methylthio-2-decanoic acid | cytosol | 1.1.1.- | - | -
rxn27018_c: Rxnqt-4178.D | 3-(7'-Methylthio)heptylmalate => CO2 + H+ + 10-Methylthio-2-decanoic acid | cytosol | 1.1.1.- | - | -
rxn28911_c: Rxnqt-4175.D | H2O + Acetyl-CoA + 9-Methylthio-2-nonanoic acid => CoA + H+ + 2-(7'-Methylthio)heptylmalate | cytosol | 2.3.3.- | - | -
rxn27017_c: Rxnqt-4174.D | 3-(6'-Methylthio)hexylmalate => CO2 + H+ + 9-Methylthio-2-nonanoic acid | cytosol | 1.1.1.- | - | -
rxn28910_c: Rxnqt-4172.D | H2O + Acetyl-CoA + 8-Methylthio-2-octanoic acid => CoA + H+ + 2-(6'-Methylthio)hexylmalate | cytosol | 2.3.3.- | - | -
rxn27016_c: Rxnqt-4171.D | 3-(5'-Methylthio)pentylmalate => CO2 + H+ + 8-Methylthio-2-octanoic acid | cytosol | 1.1.1.- | - | -
rxn28909_c: Rxnqt-4169.D | H2O + Acetyl-CoA + 2-Oxo-7-methylthioheptanoic acid => CoA + H+ + 2-(5'-Methylthio)pentylmalate | cytosol | 2.3.3.- | - | -
rxn27015_c: Rxnqt-4168.D | 3-(4'-Methylthio)butylmalate => CO2 + H+ + 2-Oxo-7-methylthioheptanoic acid | cytosol | 1.1.1.- | - | -
rxn28908_c: Rxnqt-4166.D | H2O + Acetyl-CoA + 2-Oxo-6-methylthiohexanoic acid => CoA + H+ + 2-(4'-Methylthio)butylmalate | cytosol | 2.3.3.- | - | -
rxn27014_c: Rxnqt-4165.D | 3-(3'-Methylthio)propylmalate => CO2 + H+ + 2-Oxo-6-methylthiohexanoic acid | cytosol | 1.1.1.- | - | -
rxn27013_c: Rxnqt-4163.D | H2O + Acetyl-CoA + 2-Oxo-5-methylthiopentanoic acid => CoA + H+ + 2-(3'-Methylthio)propylmalate | cytosol | 2.3.3.-, 2.3.3.17 | - | -